Degradation of aromatic compounds - Bacillus caldolyticus
KEGG pathway bcal01220
Organism: Bacillus caldolyticus (Prokaryotes > Bacteria > Bacilli > Geobacillus)
Genes are placed on KEGG's reference pathway by orthology. The organism may not use every step.
Class: Pathway map

## Homoprotocatechuate degradation, homoprotocatechuate => 2-oxohept-3-enedioate (module M00533, partly present)
1) 3,4-Dihydroxyphenylacetate => 2-Hydroxy-5-carboxymethylmuconate semialdehyde. Reaction R03303. No gene is listed for this step.
2) 2-Hydroxy-5-carboxymethylmuconate semialdehyde => 5-Carboxymethyl-2-hydroxymuconate. 2-Hydroxy-5-carboxymethylmuconate semialdehyde + NAD+ + H2O <=> 5-Carboxymethyl-2-hydroxymuconate + NADH + H+ (R04418, EC 1.2.1.60). Catalysed by 5-carboxymethyl-2-hydroxymuconic-semialdehyde dehydrogenase: hpaE (CWI35_12875).
3) 5-Carboxymethyl-2-hydroxymuconate <=> 5-Carboxy-2-oxohept-3-enedioate (R04379, EC 5.3.3.10). Catalysed by 5-carboxymethyl-2-hydroxymuconate isomerase: CWI35_12870.
4) 5-Carboxy-2-oxohept-3-enedioate => 2-Hydroxyhepta-2,4-dienedioate. 5-Carboxy-2-oxohept-3-enedioate <=> 2-Hydroxyhepta-2,4-dienedioate + CO2 (R04380, EC 4.1.1.68). Catalysed by 5-oxopent-3-ene-1,2,5-tricarboxylate decarboxylase / 2-hydroxyhepta-2,4-diene-1,7-dioate isomerase: CWI35_12860, CWI35_12865.
5) 2-Hydroxyhepta-2,4-dienedioate => 2-Oxohept-3-enedioate. 2-Oxohept-3-enedioate <=> 2-Hydroxyhepta-2,4-dienedioate (R04134, EC 5.3.3.-). Catalysed by 5-oxopent-3-ene-1,2,5-tricarboxylate decarboxylase / 2-hydroxyhepta-2,4-diene-1,7-dioate isomerase: CWI35_12860, CWI35_12865.

## Further reactions
* 2-Hydroxymuconate <=> gamma-Oxalocrotonate (R03966, EC 5.3.2.6). Catalysed by 4-oxalocrotonate tautomerase: CWI35_10985.
* 2-Hydroxy-5-methyl-cis,cis-muconate <=> 2-Oxo-5-methyl-cis-muconate (R05389, EC 5.3.2.6). Catalysed by 4-oxalocrotonate tautomerase: CWI35_10985.
* 4-Hydroxyphenylacetate => 3,4-Dihydroxyphenylacetate. 4-Hydroxyphenylacetate + Oxygen + NADH + H+ <=> 3,4-Dihydroxyphenylacetate + NAD+ + H2O (R02698, EC 1.14.14.9). Catalysed by 4-hydroxyphenylacetate 3-monooxygenase: hpaB (CWI35_12845), hpaB (CWI35_17760).
* 1-Hydroxymethylnaphthalene => 1-Naphthaldehyde. 1-Hydroxymethylnaphthalene + NAD+ <=> 1-Naphthaldehyde + NADH + H+ (R06917, EC 1.1.1.1). Catalysed by S-(hydroxymethyl)glutathione dehydrogenase / alcohol dehydrogenase: CWI35_14375; alcohol dehydrogenase, propanol-preferring: CWI35_06490.
* (2-Naphthyl)methanol => 2-Naphthaldehyde. (2-Naphthyl)methanol + NAD+ <=> 2-Naphthaldehyde + NADH + H+ (R06927, EC 1.1.1.1). Catalysed by S-(hydroxymethyl)glutathione dehydrogenase / alcohol dehydrogenase: CWI35_14375; alcohol dehydrogenase, propanol-preferring: CWI35_06490.
